One subsystem of AGORA2 Staphylococcus sciuri subsp sciuri Z8, a genome-scale metabolic model of Staphylococcus sciuri subsp sciuri Z8, version 2.01: 123 reactions and 10 genes.

reaction | equation | compartment | EC | gene rule | PMID
3-oxoacyl-[acyl-carrier-protein] synthase (n-C12:1) | cis-dec-3-enoyl-[acyl-carrier protein] (n-C10:1) + proton + Malonyl-[acyl-carrier protein] -> 3-oxo-cis-dodec-5-enoyl-[acyl-carrier protein] + acyl carrier protein + Carbon dioxide | cytosol | 2.3.1.41 | - | -
3-oxoacyl-[acyl-carrier-protein] synthase (n-C16:1) | proton + Malonyl-[acyl-carrier protein] + cis-tetradec-7-enoyl-[acyl-carrier protein] (n-C14:1) -> 3-oxo-cis-palm-9-eoyl-[acyl-carrier protein] + acyl carrier protein + Carbon dioxide | cytosol | 2.3.1.41 | - | -
3-oxoacyl-[acyl-carrier-protein] synthase (n-C18:1) | proton + cis-hexadec-9-enoyl-[acyl-carrier protein] (n-C16:1) + Malonyl-[acyl-carrier protein] -> 3-oxo-cis-vacc-11-enoyl-[acyl-carrier protein] + acyl carrier protein + Carbon dioxide | cytosol | 2.3.1.41 | - | -
2-methylpropionyl-ACPmalonyl-[acyl-carrier-protein] C-acyltransferase (decarboxylating) | 2-methylpropionyl-ACP,isobutyryl-ACP + proton + Malonyl-[acyl-carrier protein] -> 4-methyl-3-oxo-pentanoyl-ACP + acyl carrier protein + Carbon dioxide | cytosol | 2.3.1.41 | g.244081.CDS.1225 and g.244081.CDS.1854 | -
4-methyl-3-oxo-pentanoyl-ACPNADP+ oxidoreductase | 4-methyl-3-oxo-pentanoyl-ACP + proton + Nicotinamide adenine dinucleotide phosphate - reduced <-> 4-methyl-3-hydroxy-pentanoyl-ACP + Nicotinamide adenine dinucleotide phosphate | cytosol | 1.1.1.100 | g.244081.CDS.255 or g.244081.CDS.1006 or g.244081.CDS.2184 | -
3-methylbutanoyl-ACPmalonyl-[acyl-carrier-protein] C-acyltransferase (decarboxylating) | 3-methylbutanoyl-ACP,isovaleryl-ACP + proton + Malonyl-[acyl-carrier protein] -> 5-methyl-3-oxo-hexanoyl-ACP + acyl carrier protein + Carbon dioxide | cytosol | 2.3.1.41 | g.244081.CDS.1225 and g.244081.CDS.1854 | -
5-methyl-3-oxo-hexanoyl-ACPNADP+ oxidoreductase | 5-methyl-3-oxo-hexanoyl-ACP + proton + Nicotinamide adenine dinucleotide phosphate - reduced <-> 5-methyl-3-hydroxy-hexanoyl-ACP + Nicotinamide adenine dinucleotide phosphate | cytosol | 1.1.1.100 | g.244081.CDS.255 or g.244081.CDS.1006 or g.244081.CDS.2184 | -
5-methyl-3-hydroxy-hexanoyl-ACP hydro-lyase | 5-methyl-3-hydroxy-hexanoyl-ACP -> 5-methyl-trans-hex-2-enoyl-ACP + Water | cytosol | 4.2.1.59 | - | -
5-methyl-trans-hex-2-enoyl-ACPNAD+ oxidoreductase (A-specific) | 5-methyl-trans-hex-2-enoyl-ACP + proton + Nicotinamide adenine dinucleotide - reduced -> 5-methyl-hexanoyl-ACP + Nicotinamide adenine dinucleotide | cytosol | 1.3.1.9 | g.244081.CDS.1564 | -
5-methyl-hexanoyl-ACPmalonyl-[acyl-carrier-protein] C-acyltransferase (decarboxylating) | 5-methyl-hexanoyl-ACP + proton + Malonyl-[acyl-carrier protein] -> 7-methyl-3-oxo-octanoyl-ACP + acyl carrier protein + Carbon dioxide | cytosol | 2.3.1.41 | g.244081.CDS.1225 and g.244081.CDS.1854 | -
7-methyl-3-oxo-octanoyl-ACPNADP+ oxidoreductase | 7-methyl-3-oxo-octanoyl-ACP + proton + Nicotinamide adenine dinucleotide phosphate - reduced <-> 7-methyl-3-hydroxy-octanoyl-ACP + Nicotinamide adenine dinucleotide phosphate | cytosol | 1.1.1.100 | g.244081.CDS.2184 or g.244081.CDS.1006 or g.244081.CDS.255 | -
7-methyl-3-hydroxy-octanoyl-ACP hydro-lyase | 7-methyl-3-hydroxy-octanoyl-ACP -> 7-methyl-trans-oct-2-enoyl-ACP + Water | cytosol | 4.2.1.59 | - | -
7-methyl-trans-oct-2-enoyl-ACPNAD+ oxidoreductase (A-specific) | 7-methyl-trans-oct-2-enoyl-ACP + proton + Nicotinamide adenine dinucleotide - reduced -> 7-methyl-octanoyl-ACP + Nicotinamide adenine dinucleotide | cytosol | 1.3.1.9 | g.244081.CDS.1564 | -
7-methyl-octanoyl-ACPmalonyl-[acyl-carrier-protein] C-acyltransferase (decarboxylating) | 7-methyl-octanoyl-ACP + proton + Malonyl-[acyl-carrier protein] -> 9-methyl-3-oxo-decanoyl-ACP + acyl carrier protein + Carbon dioxide | cytosol | 2.3.1.41 | g.244081.CDS.1225 and g.244081.CDS.1854 | -
9-methyl-3-oxo-decanoyl-ACPNADP+ oxidoreductase | 9-methyl-3-oxo-decanoyl-ACP + proton + Nicotinamide adenine dinucleotide phosphate - reduced <-> 9-methyl-3-hydroxy-decanoyl-ACP + Nicotinamide adenine dinucleotide phosphate | cytosol | 1.1.1.100 | g.244081.CDS.255 or g.244081.CDS.1006 or g.244081.CDS.2184 | -
9-methyl-3-hydroxy-decanoyl-ACP hydro-lyase | 9-methyl-3-hydroxy-decanoyl-ACP -> 9-methyl-trans-dec-2-enoyl-ACP + Water | cytosol | 4.2.1.59 | - | -
9-methyl-trans-dec-2-enoyl-ACPNAD+ oxidoreductase (A-specific) | 9-methyl-trans-dec-2-enoyl-ACP + proton + Nicotinamide adenine dinucleotide - reduced -> 9-methyl-decanoyl-ACP + Nicotinamide adenine dinucleotide | cytosol | 1.3.1.9 | g.244081.CDS.1564 | -
9-methyl-decanoyl-ACPmalonyl-[acyl-carrier-protein] C-acyltransferase (decarboxylating) | 9-methyl-decanoyl-ACP + proton + Malonyl-[acyl-carrier protein] -> 11-methyl-3-oxo-dodecanoyl-ACP + acyl carrier protein + Carbon dioxide | cytosol | 2.3.1.41 | g.244081.CDS.1854 and g.244081.CDS.1225 | -
11-methyl-3-oxo-dodecanoyl-ACPNADP+ oxidoreductase | 11-methyl-3-oxo-dodecanoyl-ACP + proton + Nicotinamide adenine dinucleotide phosphate - reduced <-> 11-methyl-3-hydroxy-dodecanoyl-ACP + Nicotinamide adenine dinucleotide phosphate | cytosol | 1.1.1.100 | g.244081.CDS.1006 or g.244081.CDS.2184 or g.244081.CDS.255 | -
11-methyl-3-hydroxy-dodecanoyl-ACP hydro-lyase | 11-methyl-3-hydroxy-dodecanoyl-ACP -> 11-methyl-trans-dodec-2-enoyl-ACP + Water | cytosol | 4.2.1.59 | - | -
11-methyl-trans-dodec-2-enoyl-ACPNAD+ oxidoreductase (A-specific) | 11-methyl-trans-dodec-2-enoyl-ACP + proton + Nicotinamide adenine dinucleotide - reduced -> 11-methyl-dodecanoyl-ACP + Nicotinamide adenine dinucleotide | cytosol | 1.3.1.9 | g.244081.CDS.1564 | -
11-methyl-dodecanoyl-ACPmalonyl-[acyl-carrier-protein] C-acyltransferase (decarboxylating) | 11-methyl-dodecanoyl-ACP + proton + Malonyl-[acyl-carrier protein] -> 13-methyl-3-oxo-tetra-decanoyl-ACP + acyl carrier protein + Carbon dioxide | cytosol | 2.3.1.41 | g.244081.CDS.1854 and g.244081.CDS.1225 | -
13-methyl-3-oxo-tetra-decanoyl-ACPNADP+ oxidoreductase | 13-methyl-3-oxo-tetra-decanoyl-ACP + proton + Nicotinamide adenine dinucleotide phosphate - reduced <-> 13-methyl-3-hydroxy-tetra-decanoyl-ACP + Nicotinamide adenine dinucleotide phosphate | cytosol | 1.1.1.100 | g.244081.CDS.255 or g.244081.CDS.2184 or g.244081.CDS.1006 | -
13-methyl-3-hydroxy-tetra-decanoyl-ACP hydro-lyase | 13-methyl-3-hydroxy-tetra-decanoyl-ACP -> 13-methyl-trans-tetra-dec-2-enoyl-ACP + Water | cytosol | 4.2.1.59 | - | -
13-methyl-trans-tetra-dec-2-enoyl-ACPNAD+ oxidoreductase (A-specific) | 13-methyl-trans-tetra-dec-2-enoyl-ACP + proton + Nicotinamide adenine dinucleotide - reduced -> 13-methyl-tetra-decanoyl-ACP + Nicotinamide adenine dinucleotide | cytosol | 1.3.1.9 | g.244081.CDS.1564 | -
13-methyl-tetra-decanoyl-ACPmalonyl-[acyl-carrier-protein] C-acyltransferase (decarboxylating) | 13-methyl-tetra-decanoyl-ACP + proton + Malonyl-[acyl-carrier protein] -> 15-methyl-3-oxo-hexa-decanoyl-ACP + acyl carrier protein + Carbon dioxide | cytosol | 2.3.1.41 | g.244081.CDS.1854 and g.244081.CDS.1225 | -
15-methyl-3-oxo-hexa-decanoyl-ACPNADP+ oxidoreductase | 15-methyl-3-oxo-hexa-decanoyl-ACP + proton + Nicotinamide adenine dinucleotide phosphate - reduced <-> 15-methyl-3-hydroxy-hexa-decanoyl-ACP + Nicotinamide adenine dinucleotide phosphate | cytosol | 1.1.1.100 | g.244081.CDS.2184 or g.244081.CDS.1006 or g.244081.CDS.255 | -
15-methyl-3-hydroxy-hexa-decanoyl-ACP hydro-lyase | 15-methyl-3-hydroxy-hexa-decanoyl-ACP -> 15-methyl-trans-hexa-dec-2-enoyl-ACP + Water | cytosol | 4.2.1.59 | - | -
15-methyl-trans-hexa-dec-2-enoyl-ACPNAD+ oxidoreductase (A-specific) | 15-methyl-trans-hexa-dec-2-enoyl-ACP + proton + Nicotinamide adenine dinucleotide - reduced -> 15-methyl-hexa-decanoyl-ACP + Nicotinamide adenine dinucleotide | cytosol | 1.3.1.9 | g.244081.CDS.1564 | -
4-methyl-3-oxo-hexanoyl-ACPmalonyl-[acyl-carrier-protein] C-acyltransferase (decarboxylating) | 2-methylbutanoyl-ACP,2-methylbutyryl-ACP + proton + Malonyl-[acyl-carrier protein] -> 4-methyl-3-oxo-hexanoyl-ACP + acyl carrier protein + Carbon dioxide | cytosol | 2.3.1.41 | g.244081.CDS.1854 and g.244081.CDS.1225 | -
4-methyl-3-oxo-hexanoyl-ACPNADP+ oxidoreductase | 4-methyl-3-oxo-hexanoyl-ACP + proton + Nicotinamide adenine dinucleotide phosphate - reduced <-> 4-methyl-3-hydroxy-hexanoyl-ACP + Nicotinamide adenine dinucleotide phosphate | cytosol | 1.1.1.100 | g.244081.CDS.2184 or g.244081.CDS.1006 or g.244081.CDS.255 | -
4-methyl-3-hydroxy-hexanoyl-ACP hydro-lyase | 4-methyl-3-hydroxy-hexanoyl-ACP -> 4-methyl-trans-hex-2-enoyl-ACP + Water | cytosol | 4.2.1.59 | - | -
4-methyl-trans-hex-2-enoyl-ACPNAD+ oxidoreductase (A-specific) | 4-methyl-trans-hex-2-enoyl-ACP + proton + Nicotinamide adenine dinucleotide - reduced -> 4-methyl-hexanoyl-ACP + Nicotinamide adenine dinucleotide | cytosol | 1.3.1.9 | g.244081.CDS.1564 | -
4-methyl-hexanoyl-ACPmalonyl-[acyl-carrier-protein] C-acyltransferase (decarboxylating) | 4-methyl-hexanoyl-ACP + proton + Malonyl-[acyl-carrier protein] -> 6-methyl-3-oxo-octanoyl-ACP + acyl carrier protein + Carbon dioxide | cytosol | 2.3.1.41 | g.244081.CDS.1854 and g.244081.CDS.1225 | -
6-methyl-3-oxo-octanoyl-ACPNADP+ oxidoreductase | 6-methyl-3-oxo-octanoyl-ACP + proton + Nicotinamide adenine dinucleotide phosphate - reduced <-> 6-methyl-3-hydroxy-octanoyl-ACP + Nicotinamide adenine dinucleotide phosphate | cytosol | 1.1.1.100 | g.244081.CDS.255 or g.244081.CDS.1006 or g.244081.CDS.2184 | -
6-methyl-3-hydroxy-octanoyl-ACP hydro-lyase | 6-methyl-3-hydroxy-octanoyl-ACP -> 6-methyl-trans-oct-2-enoyl-ACP + Water | cytosol | 4.2.1.59 | - | -
6-methyl-trans-oct-2-enoyl-ACPNAD+ oxidoreductase (A-specific) | 6-methyl-trans-oct-2-enoyl-ACP + proton + Nicotinamide adenine dinucleotide - reduced -> 6-methyl-octanoyl-ACP + Nicotinamide adenine dinucleotide | cytosol | 1.3.1.9 | g.244081.CDS.1564 | -
6-methyl-octanoyl-ACPmalonyl-[acyl-carrier-protein] C-acyltransferase (decarboxylating) | 6-methyl-octanoyl-ACP + proton + Malonyl-[acyl-carrier protein] -> 8-methyl-3-oxo-decanoyl-ACP + acyl carrier protein + Carbon dioxide | cytosol | 2.3.1.41 | g.244081.CDS.1854 and g.244081.CDS.1225 | -
8-methyl-3-oxo-decanoyl-ACPNADP+ oxidoreductase | 8-methyl-3-oxo-decanoyl-ACP + proton + Nicotinamide adenine dinucleotide phosphate - reduced <-> 8-methyl-3-hydroxy-decanoyl-ACP + Nicotinamide adenine dinucleotide phosphate | cytosol | 1.1.1.100 | g.244081.CDS.1006 or g.244081.CDS.2184 or g.244081.CDS.255 | -
8-methyl-3-hydroxy-decanoyl-ACP hydro-lyase | 8-methyl-3-hydroxy-decanoyl-ACP -> 8-methyl-trans-dec-2-enoyl-ACP + Water | cytosol | 4.2.1.59 | - | -
8-methyl-trans-dec-2-enoyl-ACPNAD+ oxidoreductase (A-specific) | 8-methyl-trans-dec-2-enoyl-ACP + proton + Nicotinamide adenine dinucleotide - reduced -> 8-methyl-decanoyl-ACP + Nicotinamide adenine dinucleotide | cytosol | 1.3.1.9 | g.244081.CDS.1564 | -
8-methyl-decanoyl-ACPmalonyl-[acyl-carrier-protein] C-acyltransferase (decarboxylating) | 8-methyl-decanoyl-ACP + proton + Malonyl-[acyl-carrier protein] -> 10-methyl-3-oxo-dodecanoyl-ACP + acyl carrier protein + Carbon dioxide | cytosol | 2.3.1.41 | g.244081.CDS.1854 and g.244081.CDS.1225 | -
10-methyl-3-oxo-dodecanoyl-ACPNADP+ oxidoreductase | 10-methyl-3-oxo-dodecanoyl-ACP + proton + Nicotinamide adenine dinucleotide phosphate - reduced <-> 10-methyl-3-hydroxy-dodecanoyl-ACP + Nicotinamide adenine dinucleotide phosphate | cytosol | 1.1.1.100 | g.244081.CDS.2184 or g.244081.CDS.1006 or g.244081.CDS.255 | -
10-methyl-3-hydroxy-dodecanoyl-ACP hydro-lyase | 10-methyl-3-hydroxy-dodecanoyl-ACP -> 10-methyl-trans-dodec-2-enoyl-ACP + Water | cytosol | 4.2.1.59 | - | -
10-methyl-trans-dodec-2-enoyl-ACPNAD+ oxidoreductase (A-specific) | 10-methyl-trans-dodec-2-enoyl-ACP + proton + Nicotinamide adenine dinucleotide - reduced -> 10-methyl-dodecanoyl-ACP + Nicotinamide adenine dinucleotide | cytosol | 1.3.1.9 | g.244081.CDS.1564 | -
10-methyl-dodecanoyl-ACPmalonyl-[acyl-carrier-protein] C-acyltransferase (decarboxylating) | 10-methyl-dodecanoyl-ACP + proton + Malonyl-[acyl-carrier protein] -> 12-methyl-3-oxo-tetra-decanoyl-ACP + acyl carrier protein + Carbon dioxide | cytosol | 2.3.1.41 | g.244081.CDS.1225 and g.244081.CDS.1854 | -
12-methyl-3-oxo-tetra-decanoyl-ACPNADP+ oxidoreductase | 12-methyl-3-oxo-tetra-decanoyl-ACP + proton + Nicotinamide adenine dinucleotide phosphate - reduced <-> 12-methyl-3-hydroxy-tetra-decanoyl-ACP + Nicotinamide adenine dinucleotide phosphate | cytosol | 1.1.1.100 | g.244081.CDS.1006 or g.244081.CDS.2184 or g.244081.CDS.255 | -
12-methyl-3-hydroxy-tetra-decanoyl-ACP hydro-lyase | 12-methyl-3-hydroxy-tetra-decanoyl-ACP -> 12-methyl-trans-tetra-dec-2-enoyl-ACP + Water | cytosol | 4.2.1.59 | - | -
12-methyl-trans-tetra-dec-2-enoyl-ACPNAD+ oxidoreductase (A-specific) | 12-methyl-trans-tetra-dec-2-enoyl-ACP + proton + Nicotinamide adenine dinucleotide - reduced -> 12-methyl-tetra-decanoyl-ACP + Nicotinamide adenine dinucleotide | cytosol | 1.3.1.9 | g.244081.CDS.1564 | -
12-methyl-tetra-decanoyl-ACPmalonyl-[acyl-carrier-protein] C-acyltransferase (decarboxylating) | 12-methyl-tetra-decanoyl-ACP + proton + Malonyl-[acyl-carrier protein] -> 14-methyl-3-oxo-hexa-decanoyl-ACP + acyl carrier protein + Carbon dioxide | cytosol | 2.3.1.41 | g.244081.CDS.1854 and g.244081.CDS.1225 | -
14-methyl-3-oxo-hexa-decanoyl-ACPNADP+ oxidoreductase | 14-methyl-3-oxo-hexa-decanoyl-ACP + proton + Nicotinamide adenine dinucleotide phosphate - reduced <-> 14-methyl-3-hydroxy-hexa-decanoyl-ACP + Nicotinamide adenine dinucleotide phosphate | cytosol | 1.1.1.100 | g.244081.CDS.2184 or g.244081.CDS.1006 or g.244081.CDS.255 | -
14-methyl-3-hydroxy-hexa-decanoyl-ACP hydro-lyase | 14-methyl-3-hydroxy-hexa-decanoyl-ACP -> 14-methyl-trans-hexa-dec-2-enoyl-ACP + Water | cytosol | 4.2.1.59 | - | -
14-methyl-trans-hexa-dec-2-enoyl-ACPNAD+ oxidoreductase (A-specific) | 14-methyl-trans-hexa-dec-2-enoyl-ACP + proton + Nicotinamide adenine dinucleotide - reduced -> 14-methyl-hexa-decanoyl-ACP + Nicotinamide adenine dinucleotide | cytosol | 1.3.1.9 | g.244081.CDS.1564 | -
enoyl-[acyl-carrier-protein] reductase (NADH) (n-C10:0) | proton + Nicotinamide adenine dinucleotide - reduced + trans-Dec-2-enoyl-[acyl-carrier protein] -> Decanoyl-ACP (n-C10:0ACP) + Nicotinamide adenine dinucleotide | cytosol | 1.3.1.9 | g.244081.CDS.1564 | -
3-oxoacyl-[acyl-carrier-protein] synthase (n-C12:0) | Decanoyl-ACP (n-C10:0ACP) + proton + Malonyl-[acyl-carrier protein] -> 3-Oxododecanoyl-[acyl-carrier protein] + acyl carrier protein + Carbon dioxide | cytosol | 2.3.1.41 | g.244081.CDS.1854 and g.244081.CDS.1225 | -
3-oxoacyl-[acyl-carrier-protein] reductase (n-C12:0) | 3-Oxododecanoyl-[acyl-carrier protein] + proton + Nicotinamide adenine dinucleotide phosphate - reduced <-> (R)-3-Hydroxydodecanoyl-[acyl-carrier protein] + Nicotinamide adenine dinucleotide phosphate | cytosol | 1.1.1.100 | g.244081.CDS.1006 or g.244081.CDS.2184 or g.244081.CDS.255 | -
10-methyl-trans-undec-2-enoyl-ACPNAD+ oxidoreductase (A-specific) | 10-methyl-trans-undec-2-enoyl-ACP + proton + Nicotinamide adenine dinucleotide - reduced -> 10-methyl-undecanoyl-ACP + Nicotinamide adenine dinucleotide | cytosol | 1.3.1.9 | g.244081.CDS.1564 | -
10-methyl-undecanoyl-ACPmalonyl-[acyl-carrier-protein] C-acyltransferase (decarboxylating) | 10-methyl-undecanoyl-ACP + proton + Malonyl-[acyl-carrier protein] -> 12-methyl-3-oxo-tridecanoyl-ACP + acyl carrier protein + Carbon dioxide | cytosol | 2.3.1.41 | g.244081.CDS.1225 and g.244081.CDS.1854 | -
12-methyl-3-oxo-tridecanoyl-ACPNADP+ oxidoreductase | 12-methyl-3-oxo-tridecanoyl-ACP + proton + Nicotinamide adenine dinucleotide phosphate - reduced <-> 12-methyl-3-hydroxy-tridecanoyl-ACP + Nicotinamide adenine dinucleotide phosphate | cytosol | 1.1.1.100 | g.244081.CDS.2184 or g.244081.CDS.1006 or g.244081.CDS.255 | -
enoyl-[acyl-carrier-protein] reductase (NADH) (n-C12:0) | proton + Nicotinamide adenine dinucleotide - reduced + trans-Dodec-2-enoyl-[acyl-carrier protein] -> Dodecanoyl-ACP (n-C12:0ACP) + Nicotinamide adenine dinucleotide | cytosol | 1.3.1.9 | g.244081.CDS.1564 | -
3-oxoacyl-[acyl-carrier-protein] synthase (n-C14:0) | Dodecanoyl-ACP (n-C12:0ACP) + proton + Malonyl-[acyl-carrier protein] -> 3-Oxotetradecanoyl-[acyl-carrier protein] + acyl carrier protein + Carbon dioxide | cytosol | 2.3.1.41 | g.244081.CDS.1225 and g.244081.CDS.1854 | -
3-oxoacyl-[acyl-carrier-protein] reductase (n-C14:0) | 3-Oxotetradecanoyl-[acyl-carrier protein] + proton + Nicotinamide adenine dinucleotide phosphate - reduced <-> (R)-3-Hydroxytetradecanoyl-[acyl-carrier protein] + Nicotinamide adenine dinucleotide phosphate | cytosol | 1.1.1.100 | g.244081.CDS.2184 or g.244081.CDS.1006 or g.244081.CDS.255 | -
enoyl-[acyl-carrier-protein] reductase (NADH) (n-C12:1) | proton + Nicotinamide adenine dinucleotide - reduced + trans-3-cis-5-dodecenoyl-[acyl-carrier protein] -> cis-dodec-5-enoyl-[acyl-carrier protein] (n-C12:1) + Nicotinamide adenine dinucleotide | cytosol | 1.3.1.9 | - | -
3-oxoacyl-[acyl-carrier-protein] synthase (n-C14:1) | cis-dodec-5-enoyl-[acyl-carrier protein] (n-C12:1) + proton + Malonyl-[acyl-carrier protein] -> 3-oxo-cis-myristol-7-eoyl-[acyl-carrier protein] + acyl carrier protein + Carbon dioxide | cytosol | 2.3.1.41 | - | -
12-methyl-trans-tridec-2-enoyl-ACPNAD+ oxidoreductase (A-specific) | 12-methyl-trans-tridec-2-enoyl-ACP + proton + Nicotinamide adenine dinucleotide - reduced -> 12-methyl-tridecanoyl-ACP + Nicotinamide adenine dinucleotide | cytosol | 1.3.1.9 | g.244081.CDS.1564 | -
12-methyl-tridecanoyl-ACPmalonyl-[acyl-carrier-protein] C-acyltransferase (decarboxylating) | 12-methyl-tridecanoyl-ACP + proton + Malonyl-[acyl-carrier protein] -> 14-methyl-3-oxo-pentadecanoyl-ACP + acyl carrier protein + Carbon dioxide | cytosol | 2.3.1.41 | g.244081.CDS.1225 and g.244081.CDS.1854 | -
14-methyl-3-oxo-pentadecanoyl-ACPNADP+ oxidoreductase | 14-methyl-3-oxo-pentadecanoyl-ACP + proton + Nicotinamide adenine dinucleotide phosphate - reduced <-> 14-methyl-3-hydroxy-pentadecanoyl-ACP + Nicotinamide adenine dinucleotide phosphate | cytosol | 1.1.1.100 | g.244081.CDS.255 or g.244081.CDS.1006 or g.244081.CDS.2184 | -
enoyl-[acyl-carrier-protein] reductase (NADH) (n-C14:0) | proton + Nicotinamide adenine dinucleotide - reduced + trans-Tetradec-2-enoyl-[acyl-carrier protein] -> Myristoyl-ACP (n-C14:0ACP) + Nicotinamide adenine dinucleotide | cytosol | 1.3.1.9 | g.244081.CDS.1564 | -
3-oxoacyl-[acyl-carrier-protein] synthase (n-C16:0) | proton + Malonyl-[acyl-carrier protein] + Myristoyl-ACP (n-C14:0ACP) -> 3-Oxohexadecanoyl-[acyl-carrier protein] + acyl carrier protein + Carbon dioxide | cytosol | 2.3.1.41 | g.244081.CDS.1854 and g.244081.CDS.1225 | -
3-oxoacyl-[acyl-carrier-protein] reductase (n-C16:0) | 3-Oxohexadecanoyl-[acyl-carrier protein] + proton + Nicotinamide adenine dinucleotide phosphate - reduced <-> R-3-hydroxypalmitoyl-[acyl-carrier protein] + Nicotinamide adenine dinucleotide phosphate | cytosol | 1.1.1.100 | g.244081.CDS.2184 or g.244081.CDS.1006 or g.244081.CDS.255 | -
14-methyl-trans-pentadec-2-enoyl-ACPNAD+ oxidoreductase (A-specific) | 14-methyl-trans-pentadec-2-enoyl-ACP + proton + Nicotinamide adenine dinucleotide - reduced -> 14-methyl-pentadecanoyl-ACP + Nicotinamide adenine dinucleotide | cytosol | 1.3.1.9 | g.244081.CDS.1564 | -
enoyl-[acyl-carrier-protein] reductase (NADH) (n-C16:0) | proton + Nicotinamide adenine dinucleotide - reduced + trans-Hexadec-2-enoyl-[acyl-carrier protein] -> Nicotinamide adenine dinucleotide + Palmitoyl-ACP (n-C16:0ACP) | cytosol | 1.3.1.9 | g.244081.CDS.1564 | -
3-oxoacyl-[acyl-carrier-protein] synthase (n-C18:0) | proton + Malonyl-[acyl-carrier protein] + Palmitoyl-ACP (n-C16:0ACP) -> 3-Oxooctadecanoyl-[acyl-carrier protein] + acyl carrier protein + Carbon dioxide | cytosol | 2.3.1.41 | g.244081.CDS.1225 and g.244081.CDS.1854 | -
3-oxoacyl-[acyl-carrier-protein] reductase (n-C18:0) | 3-Oxooctadecanoyl-[acyl-carrier protein] + proton + Nicotinamide adenine dinucleotide phosphate - reduced <-> (R)-3-Hydroxyoctadecanoyl-[acyl-carrier protein] + Nicotinamide adenine dinucleotide phosphate | cytosol | 1.1.1.100 | g.244081.CDS.255 or g.244081.CDS.1006 or g.244081.CDS.2184 | -
enoyl-[acyl-carrier-protein] reductase (NADH) (n-C18:0) | proton + Nicotinamide adenine dinucleotide - reduced + trans-octadec-2-enoyl-[acyl-carrier protein] -> Nicotinamide adenine dinucleotide + Octadecanoyl-ACP (n-C18:0ACP) | cytosol | 1.3.1.9 | g.244081.CDS.1564 | -
enoyl-[acyl-carrier-protein] reductase (NADH) (n-C4:0) | But-2-enoyl-[acyl-carrier protein] + proton + Nicotinamide adenine dinucleotide - reduced -> Butyryl-ACP (n-C4:0ACP) + Nicotinamide adenine dinucleotide | cytosol | 1.3.1.9 | g.244081.CDS.1564 | -
3-oxoacyl-[acyl-carrier-protein] synthase (n-C6:0) | Butyryl-ACP (n-C4:0ACP) + proton + Malonyl-[acyl-carrier protein] -> 3-Oxohexanoyl-[acyl-carrier protein] + acyl carrier protein + Carbon dioxide | cytosol | 2.3.1.41 | g.244081.CDS.1225 and g.244081.CDS.1854 | -
3-oxoacyl-[acyl-carrier-protein] reductase (n-C6:0) | 3-Oxohexanoyl-[acyl-carrier protein] + proton + Nicotinamide adenine dinucleotide phosphate - reduced <-> (R)-3-Hydroxyhexanoyl-[acyl-carrier protein] + Nicotinamide adenine dinucleotide phosphate | cytosol | 1.1.1.100 | g.244081.CDS.255 or g.244081.CDS.2184 or g.244081.CDS.1006 | -
4-methyl-trans-pent-2-enoyl-ACPNAD+ oxidoreductase (A-specific) | 4-methyl-trans-pent-2-enoyl-ACP + proton + Nicotinamide adenine dinucleotide - reduced -> 4-methyl-pentanoyl-ACP + Nicotinamide adenine dinucleotide | cytosol | 1.3.1.9 | g.244081.CDS.1564 | -
4-methyl-pentanoyl-ACPmalonyl-[acyl-carrier-protein] C-acyltransferase (decarboxylating) | 4-methyl-pentanoyl-ACP + proton + Malonyl-[acyl-carrier protein] -> 6-methyl-3-oxo-heptanoyl-ACP + acyl carrier protein + Carbon dioxide | cytosol | 2.3.1.41 | g.244081.CDS.1854 and g.244081.CDS.1225 | -
6-methyl-3-oxo-heptanoyl-ACPNADP+ oxidoreductase | 6-methyl-3-oxo-heptanoyl-ACP + proton + Nicotinamide adenine dinucleotide phosphate - reduced <-> 6-methyl-3-hydroxy-heptanoyl-ACP + Nicotinamide adenine dinucleotide phosphate | cytosol | 1.1.1.100 | g.244081.CDS.1006 or g.244081.CDS.2184 or g.244081.CDS.255 | -
enoyl-[acyl-carrier-protein] reductase (NADH) (n-C6:0) | proton + Nicotinamide adenine dinucleotide - reduced + trans-Hex-2-enoyl-[acyl-carrier protein] -> Hexanoyl-ACP (n-C6:0ACP) + Nicotinamide adenine dinucleotide | cytosol | 1.3.1.9 | g.244081.CDS.1564 | -
3-oxoacyl-[acyl-carrier-protein] synthase (n-C8:0) | proton + Hexanoyl-ACP (n-C6:0ACP) + Malonyl-[acyl-carrier protein] -> 3-Oxooctanoyl-[acyl-carrier protein] + acyl carrier protein + Carbon dioxide | cytosol | 2.3.1.41 | g.244081.CDS.1225 and g.244081.CDS.1854 | -
3-oxoacyl-[acyl-carrier-protein] reductase (n-C8:0) | 3-Oxooctanoyl-[acyl-carrier protein] + proton + Nicotinamide adenine dinucleotide phosphate - reduced <-> (R)-3-Hydroxyoctanoyl-[acyl-carrier protein] + Nicotinamide adenine dinucleotide phosphate | cytosol | 1.1.1.100 | g.244081.CDS.255 or g.244081.CDS.2184 or g.244081.CDS.1006 | -
6-methyl-trans-hept-2-enoyl-ACPNAD+ oxidoreductase (A-specific) | 6-methyl-trans-hept-2-enoyl-ACP + proton + Nicotinamide adenine dinucleotide - reduced -> 6-methyl-heptanoyl-ACP + Nicotinamide adenine dinucleotide | cytosol | 1.3.1.9 | g.244081.CDS.1564 | -
6-methyl-heptanoyl-ACPmalonyl-[acyl-carrier-protein] C-acyltransferase (decarboxylating) | 6-methyl-heptanoyl-ACP + proton + Malonyl-[acyl-carrier protein] -> 8-methyl-3-oxo-nonanoyl-ACP + acyl carrier protein + Carbon dioxide | cytosol | 2.3.1.41 | g.244081.CDS.1854 and g.244081.CDS.1225 | -
8-methyl-3-oxo-nonanoyl-ACPNADP+ oxidoreductase | 8-methyl-3-oxo-nonanoyl-ACP + proton + Nicotinamide adenine dinucleotide phosphate - reduced <-> 8-methyl-3-hydroxy-nonanoyl-ACP + Nicotinamide adenine dinucleotide phosphate | cytosol | 1.1.1.100 | g.244081.CDS.255 or g.244081.CDS.1006 or g.244081.CDS.2184 | -
enoyl-[acyl-carrier-protein] reductase (NADH) (n-C8:0) | proton + Nicotinamide adenine dinucleotide - reduced + trans-Oct-2-enoyl-[acyl-carrier protein] -> Nicotinamide adenine dinucleotide + Octanoyl-ACP (n-C8:0ACP) | cytosol | 1.3.1.9 | g.244081.CDS.1564 | -
3-oxoacyl-[acyl-carrier-protein] synthase (n-C10:0) | proton + Malonyl-[acyl-carrier protein] + Octanoyl-ACP (n-C8:0ACP) -> 3-Oxodecanoyl-[acyl-carrier protein] + acyl carrier protein + Carbon dioxide | cytosol | 2.3.1.41 | g.244081.CDS.1225 and g.244081.CDS.1854 | -
3-oxoacyl-[acyl-carrier-protein] reductase (n-C10:0) | 3-Oxodecanoyl-[acyl-carrier protein] + proton + Nicotinamide adenine dinucleotide phosphate - reduced <-> (R)-3-Hydroxydecanoyl-[acyl-carrier protein] + Nicotinamide adenine dinucleotide phosphate | cytosol | 1.1.1.100 | g.244081.CDS.255 or g.244081.CDS.1006 or g.244081.CDS.2184 | -
8-methyl-trans-non-2-enoyl-ACPNAD+ oxidoreductase (A-specific) | 8-methyl-trans-non-2-enoyl-ACP + proton + Nicotinamide adenine dinucleotide - reduced -> 8-methyl-nonanoyl-ACP + Nicotinamide adenine dinucleotide | cytosol | 1.3.1.9 | g.244081.CDS.1564 | -
8-methyl-nonanoyl-ACPmalonyl-[acyl-carrier-protein] C-acyltransferase (decarboxylating) | 8-methyl-nonanoyl-ACP + proton + Malonyl-[acyl-carrier protein] -> 10-methyl-3-oxo-undecanoyl-ACP + acyl carrier protein + Carbon dioxide | cytosol | 2.3.1.41 | g.244081.CDS.1854 and g.244081.CDS.1225 | -
10-methyl-3-oxo-undecanoyl-ACPNADP+ oxidoreductase | 10-methyl-3-oxo-undecanoyl-ACP + proton + Nicotinamide adenine dinucleotide phosphate - reduced <-> 10-methyl-3-hydroxy-undecanoyl-ACP + Nicotinamide adenine dinucleotide phosphate | cytosol | 1.1.1.100 | g.244081.CDS.255 or g.244081.CDS.2184 or g.244081.CDS.1006 | -
3-hydroxyacyl-CoA dehydratase (3-hydroxyisobutyryl-CoA) | 2-Methylprop-2-enoyl-CoA + Water -> (S)-3-Hydroxyisobutyryl-CoA | cytosol | 4.2.1.17 | g.244081.CDS.2249 or (g.244081.CDS.2249 or g.244081.CDS.893) | -
2-Methylprop-2-enoyl-CoA (2-Methylbut-2-enoyl-CoA) | 2-methylcrotonoyl-CoA(4-) + Water <-> (2S,3S)-3-hydroxy-2-methylbutanoyl-CoA(4-) | cytosol | 4.2.1.17 | g.244081.CDS.893 or g.244081.CDS.2249 | -
3-hydroxyacyl-CoA dehydrogenase (2-Methylacetoacetyl-CoA) | (2S,3S)-3-hydroxy-2-methylbutanoyl-CoA(4-) + Nicotinamide adenine dinucleotide <-> 2-methylacetoacetyl-CoA(4-) + proton + Nicotinamide adenine dinucleotide - reduced | cytosol | 1.1.1.35 | (g.244081.CDS.2249 and unknown gene) or g.244081.CDS.2249 | -
fatty-acid--CoA ligase (tetradecanoate) | ATP + Coenzyme A + tetradecanoate (n-C14:0) <-> AMP + Diphosphate + Tetradecanoyl-CoA (n-C14:0CoA) | cytosol | - | g.244081.CDS.1994 or g.244081.CDS.2397 | -
C160 Fatty Acid Activation | ATP + Coenzyme A + Hexadecanoate (n-C16:0) -> AMP + Palmitoyl-CoA (n-C16:0CoA) + Diphosphate | cytosol | 6.2.1.3 | g.244081.CDS.1994 or g.244081.CDS.2397 | -
Fatty-Acid- Coenzyme A Ligase (Hexadecenoate) | ATP + Coenzyme A + Hexadecenoate (n-C16:1) <-> AMP + Hexadecenoyl-CoA (n-C16:1CoA) + Diphosphate | cytosol | - | g.244081.CDS.1994 or g.244081.CDS.2397 | -
C180 Fatty Acid Activation | ATP + Coenzyme A + octadecanoate (n-C18:0) -> AMP + Diphosphate + Stearoyl-CoA (n-C18:0CoA) | cytosol | 6.2.1.3 | g.244081.CDS.2397 or g.244081.CDS.1994 | -
C181 Fatty Acid Activation | ATP + Coenzyme A + octadecenoate (n-C18:1) -> AMP + Octadecenoyl-CoA (n-C18:1CoA) + Diphosphate | cytosol | 6.2.1.3 | g.244081.CDS.1994 or g.244081.CDS.2397 | -
fatty-acid--CoA ligase (ANTEISO15) | ATP + Coenzyme A + Fatty acid (Anteiso-C15:0) <-> fa4coa,Anteiso-C15:0 CoA Anteisopentadecanoyl-CoA + AMP + Diphosphate | cytosol | 6.2.1.3 | g.244081.CDS.1994 or g.244081.CDS.2397 | -
fatty-acid--CoA ligase (ANTEISO17) | ATP + Coenzyme A + Fatty acid (Anteiso-C17:0) <-> fa12coa,Anteiso-C17:0 CoA Anteisoheptadecanoyl-CoA + AMP + Diphosphate | cytosol | 6.2.1.3 | g.244081.CDS.2397 or g.244081.CDS.1994 | -
fatty-acid--CoA ligase (ISO14) | ATP + Coenzyme A + Fatty acid (Iso-C14:0) <-> AMP + fa1coa,Iso-C14:0 CoA Isotetradecanoyl-CoA + Diphosphate | cytosol | 6.2.1.3 | g.244081.CDS.1994 or g.244081.CDS.2397 | -
fatty-acid--CoA ligase (ISO15) | ATP + Coenzyme A + Fatty acid (Iso-C15:0) <-> AMP + fa3coa,Iso-C15:0 CoA Isopentadecanoyl-CoA + Diphosphate | cytosol | 6.2.1.3 | g.244081.CDS.2397 or g.244081.CDS.1994 | -
fatty-acid--CoA ligase (ISO16) | ATP + Coenzyme A + Fatty acid (iso-C16:0) <-> AMP + fa6coa,Iso-C16:0 CoA Isohexadecanoyl-CoA + Diphosphate | cytosol | 6.2.1.3 | g.244081.CDS.2397 or g.244081.CDS.1994 | -
fatty-acid--CoA ligase (ISO17) | ATP + Coenzyme A + Fatty acid (Iso-C17:0) <-> AMP + fa11coa, Iso-C17:0 CoA Isoheptadecanoyl-CoA + Diphosphate | cytosol | 6.2.1.3 | g.244081.CDS.2397 or g.244081.CDS.1994 | -
3-hydroxyacyl-CoA dehydrogenase (acetoacetyl-CoA) | Acetoacetyl-CoA + proton + Nicotinamide adenine dinucleotide - reduced <-> (S)-3-hydroxybutanoyl-CoA(4-) + Nicotinamide adenine dinucleotide | cytosol | 1.1.1.35 | (unknown gene and g.244081.CDS.2249) or g.244081.CDS.2249 | -
3-hydroxyacyl-CoA dehydratase (3-hydroxybutanoyl-CoA) | (S)-3-hydroxybutanoyl-CoA(4-) <-> crotonoyl-CoA(4-) + Water | cytosol | 4.2.1.17 | g.244081.CDS.2249 or g.244081.CDS.893 | -
3-hydroxyacyl-CoA dehydrogenase (3-oxohexanoyl-CoA) | 3-Oxohexanoyl-CoA + proton + Nicotinamide adenine dinucleotide - reduced <-> (S)-3-Hydroxyhexanoyl-CoA + Nicotinamide adenine dinucleotide | cytosol | 1.1.1.35 | (unknown gene and g.244081.CDS.2249) or g.244081.CDS.2249 | -
3-hydroxyacyl-CoA dehydrogenase (3-oxooctanoyl-CoA) | 3-Oxooctanoyl-CoA + proton + Nicotinamide adenine dinucleotide - reduced <-> (S)-3-Hydroxyoctanoyl-CoA + Nicotinamide adenine dinucleotide | cytosol | 1.1.1.35 | (g.244081.CDS.2249 and unknown gene) or g.244081.CDS.2249 | -
3-hydroxyacyl-CoA dehydratase (3-hydroxyoctanoyl-CoA) | (S)-3-Hydroxyoctanoyl-CoA <-> Water + trans-Oct-2-enoyl-CoA | cytosol | 4.2.1.17 | g.244081.CDS.2249 or g.244081.CDS.893 | -
3-hydroxyacyl-CoA dehydrogenase (3-oxodecanoyl-CoA) | 3-Oxodecanoyl-CoA + proton + Nicotinamide adenine dinucleotide - reduced <-> (S)-3-Hydroxydecanoyl-CoA + Nicotinamide adenine dinucleotide | cytosol | 1.1.1.35 | (g.244081.CDS.2249 and unknown gene) or g.244081.CDS.2249 | -
3-hydroxyacyl-CoA dehydratase (3-hydroxydecanoyl-CoA) | (S)-3-Hydroxydecanoyl-CoA <-> trans-Dec-2-enoyl-CoA + Water | cytosol | 4.2.1.17 | g.244081.CDS.2249 or g.244081.CDS.893 | -
3-hydroxyacyl-CoA dehydrogenase (3-oxododecanoyl-CoA) | 3-Oxododecanoyl-CoA + proton + Nicotinamide adenine dinucleotide - reduced <-> (S)-3-Hydroxydodecanoyl-CoA + Nicotinamide adenine dinucleotide | cytosol | 1.1.1.35 | (g.244081.CDS.2249 and unknown gene) or g.244081.CDS.2249 | -
3-hydroxyacyl-CoA dehydratase (3-hydroxydodecanoyl-CoA) | (S)-3-Hydroxydodecanoyl-CoA <-> trans-Dodec-2-enoyl-CoA + Water | cytosol | 4.2.1.17 | g.244081.CDS.893 or g.244081.CDS.2249 | -
3-hydroxyacyl-CoA dehydrogenase (3-oxotetradecanoyl-CoA) | 3-Oxotetradecanoyl-CoA + proton + Nicotinamide adenine dinucleotide - reduced <-> (S)-3-Hydroxytetradecanoyl-CoA + Nicotinamide adenine dinucleotide | cytosol | 1.1.1.35 | (unknown gene and g.244081.CDS.2249) or g.244081.CDS.2249 | -
3-hydroxyacyl-CoA dehydratase (3-hydroxytetradecanoyl-CoA) | (S)-3-Hydroxytetradecanoyl-CoA <-> Water + trans-Tetradec-2-enoyl-CoA | cytosol | 4.2.1.17 | g.244081.CDS.893 or g.244081.CDS.2249 | -
3-hydroxyacyl-CoA dehydrogenase (3-oxohexadecanoyl-CoA) | 3-oxopalmitoyl-CoA(4-) + proton + Nicotinamide adenine dinucleotide - reduced <-> (S)-3-Hydroxyhexadecanoyl-CoA + Nicotinamide adenine dinucleotide | cytosol | 1.1.1.35 | (g.244081.CDS.2249 and unknown gene) or g.244081.CDS.2249 | -
3-hydroxyacyl-CoA dehydratase (3-hydroxyhexadecanoyl-CoA) | (S)-3-Hydroxyhexadecanoyl-CoA <-> Water + trans-Hexadec-2-enoyl-CoA | cytosol | 4.2.1.17 | g.244081.CDS.2249 or g.244081.CDS.893 | -
3-hydroxyadipyl-CoA dehydrogenase (NADH) | (3S)-3-Hydroxyadipyl-CoA + Nicotinamide adenine dinucleotide -> proton + Nicotinamide adenine dinucleotide - reduced + 3-Oxoadipyl-CoA | cytosol | 1.1.1.35 | (g.244081.CDS.2249 and unknown gene) or g.244081.CDS.2249 | -
beta-ketoacyl-ACP synthase | Acetyl-ACP + proton + Malonyl-[acyl-carrier protein] -> acyl carrier protein + Acetoacetyl-ACP + Carbon dioxide | cytosol | 2.3.1.41 | g.244081.CDS.1225 and g.244081.CDS.1854 | -
3-oxoacyl-[acyl-carrier-protein] reductase (n-C4:0) | Acetoacetyl-ACP + proton + Nicotinamide adenine dinucleotide phosphate - reduced <-> (3R)-3-Hydroxyacyl-[acyl-carrier protein] + Nicotinamide adenine dinucleotide phosphate | cytosol | 1.1.1.100 | g.244081.CDS.1006 or g.244081.CDS.2184 or g.244081.CDS.255 | -

Subsystem: Fatty acid synthesis